Fusarium_vanettenii_77-13-4_GCF_000151355.1-O--120.1550486941573 (zoey-rw/soil_microbe_GEMs): Butanoate metabolism
Organism: Fusarium vanettenii
4 reactions and 3 genes.
The model file names no subsystems; reactions are grouped by the subsystem or pathway that their identifiers have in BiGG, VMH, KEGG or MetaCyc, so a group may be only a fragment of its pathway.

reaction | equation | compartment | EC | gene rule | PMID
butanoyl-CoA:acetate CoA-transferase (2.8.3.8) | acetyl-CoA(4-) + butyrate <-> acetate + butyryl-CoA(4-) | cytosol | 2.8.3.8 | - | -
butanal:NAD+ oxidoreductase (CoA-acylating) (1.2.1.10) | butanal + coenzyme A(4-) + NAD(1-) <-> butyryl-CoA(4-) + H+ + NADH(2-) | cytosol | 1.2.1.10 | XP_003040594.1 | -
(R.R)-Butane-2.3-diol:NAD+ oxidoreductase (1.1.1.4) | (R)-acetoin + H+ + NADH(2-) <-> (R,R)-butane-2,3-diol + NAD(1-) | cytosol | 1.1.1.4 | XP_003042762.1 or XP_003043813.1 | -
(R,R)-Butane-2,3-diol:NAD+ oxidoreductase | meso-butane-2,3-diol + NAD(1-) <-> (R)-acetoin + H+ + NADH(2-) | cytosol | 1.1.1.4 | XP_003042762.1 or XP_003043813.1 | -

Genes: XP_003042762.1, XP_003043813.1, XP_003040594.1